A KEGG organism pathway
Organism: Streptomyces spectabilis (Prokaryotes > Bacteria > Actinomycetota > Streptomyces) (part 1 of 2)
Derived from the reference map by orthology, which does not show that the pathway is active here.

## Reaction sequence 1
(1) beta-D-Glucose 6-phosphate <=> D-Glucono-1,5-lactone 6-phosphate. beta-D-Glucose 6-phosphate + NADP+ <=> D-Glucono-1,5-lactone 6-phosphate + NADPH + H+ (R02736, EC 1.1.1.363, 1.1.1.49). Catalysed by glucose-6-phosphate 1-dehydrogenase: CP982_11340, CP982_38640. Alternatively: beta-D-Glucose 6-phosphate + NAD+ <=> D-Glucono-1,5-lactone 6-phosphate + NADH + H+ (R10907, EC 1.1.1.363). Catalysed by glucose-6-phosphate 1-dehydrogenase: CP982_11340, CP982_38640.
(2) D-Glucono-1,5-lactone 6-phosphate <=> 6-Phospho-D-gluconate. D-Glucono-1,5-lactone 6-phosphate + H2O <=> 6-Phospho-D-gluconate (R02035, EC 3.1.1.31). Catalysed by 6-phosphogluconolactonase: pgl (CP982_11350); 6-phosphogluconolactonase: CP982_39710.
(3) 6-Phospho-D-gluconate <=> D-Ribulose 5-phosphate. 6-Phospho-D-gluconate + NADP+ <=> D-Ribulose 5-phosphate + CO2 + NADPH + H+ (R01528, EC 1.1.1.44). Catalysed by 6-phosphogluconate dehydrogenase: gnd (CP982_21640), gndA (CP982_35205), gnd (CP982_38655). Alternatively: 6-Phospho-D-gluconate + NAD+ <=> D-Ribulose 5-phosphate + CO2 + NADH + H+ (R10221, EC 1.1.1.343). Catalysed by 6-phosphogluconate dehydrogenase: gnd, gndA.
(4) D-Ribulose 5-phosphate <=> D-Xylulose 5-phosphate (R01529, EC 5.1.3.1). Catalysed by ribulose-phosphate 3-epimerase: rpe (CP982_08650).
(5) From the product of step 3: D-Ribulose 5-phosphate <=> D-Ribose 5-phosphate. D-Ribose 5-phosphate <=> D-Ribulose 5-phosphate (R01056, EC 5.3.1.6). Catalysed by ribose 5-phosphate isomerase B: CP982_15890.
(6) D-Ribose 5-phosphate + D-Xylulose 5-phosphate <=> Sedoheptulose 7-phosphate + D-Glyceraldehyde 3-phosphate. Sedoheptulose 7-phosphate + D-Glyceraldehyde 3-phosphate <=> D-Ribose 5-phosphate + D-Xylulose 5-phosphate (R01641, EC 2.2.1.1). Catalysed by transketolase: CP982_11330, CP982_33155, CP982_34335, CP982_38630.
(7) Sedoheptulose 7-phosphate + D-Glyceraldehyde 3-phosphate <=> D-Erythrose 4-phosphate + D-Fructose 6-phosphate (R08575, EC 2.2.1.2). Catalysed by transaldolase: tal (CP982_11335), tal (CP982_38635).
(8) D-Erythrose 4-phosphate + D-Xylulose 5-phosphate <=> D-Fructose 6-phosphate + D-Glyceraldehyde 3-phosphate. D-Fructose 6-phosphate + D-Glyceraldehyde 3-phosphate <=> D-Erythrose 4-phosphate + D-Xylulose 5-phosphate (R01067, EC 2.2.1.1). Catalysed by transketolase: CP982_11330, CP982_33155, CP982_34335, CP982_38630.
(9) D-Fructose 6-phosphate <=> alpha-D-Glucose 6-phosphate. alpha-D-Glucose 6-phosphate <=> D-Fructose 6-phosphate (R13199, EC 5.3.1.9). Catalysed by glucose-6-phosphate isomerase: CP982_11360, CP982_38650.
(10) alpha-D-Glucose 6-phosphate <=> beta-D-Glucose 6-phosphate (R02739, EC 5.3.1.9). Catalysed by glucose-6-phosphate isomerase: CP982_11360, CP982_38650.

## Reaction sequence 2
(1) L-Aspartate <=> 4-Phospho-L-aspartate. ATP + L-Aspartate <=> ADP + 4-Phospho-L-aspartate (R00480, EC 2.7.2.4). Catalysed by aspartate kinase: CP982_23000.
(2) 4-Phospho-L-aspartate <=> L-Aspartate 4-semialdehyde. L-Aspartate 4-semialdehyde + Orthophosphate + NADP+ <=> 4-Phospho-L-aspartate + NADPH + H+ (R02291, EC 1.2.1.11). Catalysed by aspartate-semialdehyde dehydrogenase: CP982_16005, CP982_23005.
(3) L-Aspartate 4-semialdehyde <=> L-2,4-Diaminobutanoate. L-Glutamate + L-Aspartate 4-semialdehyde <=> 2-Oxoglutarate + L-2,4-Diaminobutanoate (R06977, EC 2.6.1.76). Catalysed by diaminobutyrate-2-oxoglutarate transaminase: ectB (CP982_11000).
(4) L-2,4-Diaminobutanoate <=> N(gamma)-Acetyldiaminobutyrate. L-2,4-Diaminobutanoate + Acetyl-CoA <=> N(gamma)-Acetyldiaminobutyrate + CoA (R06978, EC 2.3.1.178). Catalysed by L-2,4-diaminobutyric acid acetyltransferase: ectA (CP982_10995).
(5) N(gamma)-Acetyldiaminobutyrate <=> Ectoine. N(gamma)-Acetyldiaminobutyrate <=> H2O + Ectoine (R06979, EC 4.2.1.108). Catalysed by L-ectoine synthase: CP982_11005.

## Reaction sequence 3
(1) Sulfate <=> Adenylyl sulfate. ATP + Sulfate <=> Diphosphate + Adenylyl sulfate (R00529, EC 2.7.7.4). Catalysed by sulfate adenylyltransferase subunit 1: CP982_32110; sulfate adenylyltransferase subunit 2: cysD (CP982_32115).
(2) Adenylyl sulfate <=> 3'-Phosphoadenylyl sulfate. ATP + Adenylyl sulfate <=> ADP + 3'-Phosphoadenylyl sulfate (R00509, EC 2.7.1.25). Catalysed by adenylylsulfate kinase: cysC (CP982_32120).
(3) 3'-Phosphoadenylyl sulfate <=> Sulfite. Thioredoxin + 3'-Phosphoadenylyl sulfate <=> Thioredoxin disulfide + Sulfite + Adenosine 3',5'-bisphosphate (R02021, EC 1.8.4.8). Catalysed by phosphoadenosine phosphosulfate reductase: CP982_32125.
(4) Sulfite <=> Hydrogen sulfide. Hydrogen sulfide + 6 Oxidized ferredoxin + 3 H2O <=> Sulfite + 6 Reduced ferredoxin + 6 H+ (R00859, EC 1.8.7.1). Catalysed by sulfite reductase (ferredoxin): CP982_32135.

## Reaction sequence 4
(1) Nitrate <=> Nitrite. Nitrite + Acceptor + H2O <=> Nitrate + Reduced acceptor (R00798, EC 1.7.99.-). Catalysed by assimilatory nitrate reductase electron transfer subunit: CP982_15015; nitrate reductase / nitrite oxidoreductase, alpha subunit: CP982_26130, CP982_40520; nitrate reductase / nitrite oxidoreductase, beta subunit: narH (CP982_26135), narH (CP982_40525); assimilatory nitrate reductase catalytic subunit: CP982_14965; nitrate reductase gamma subunit: narI (CP982_26145), narI (CP982_40535). Alternatively: Nitrate + Hydroquinone <=> Nitrite + Quinone + H2O (R09497, EC 1.7.5.1). Catalysed by nitrate reductase / nitrite oxidoreductase, alpha subunit: CP982_26130, CP982_40520; nitrate reductase / nitrite oxidoreductase, beta subunit: narH; nitrate reductase gamma subunit: narI.
(2) Nitrite <=> Ammonia. Ammonia + 3 NAD+ + 2 H2O <=> Nitrite + 3 NADH + 3 H+ (R00787, EC 1.7.1.15). Catalysed by nitrite reductase (NADH) large subunit: CP982_15020; nitrite reductase (NADH) small subunit: nirD (CP982_15025).

## Reaction sequence 5
(1) Acetyl-CoA <=> Acetyl phosphate. Acetyl-CoA + Orthophosphate <=> CoA + Acetyl phosphate (R00230, EC 2.3.1.8). Catalysed by phosphate acetyltransferase: CP982_28805.
(2) Acetyl phosphate <=> Acetate. ATP + Acetate <=> ADP + Acetyl phosphate (R00315, EC 2.7.2.1). Catalysed by acetate kinase: CP982_28800.

## Reaction sequence 6
(1) Phosphoenolpyruvate + CO2 <=> Oxaloacetate. Orthophosphate + Oxaloacetate <=> H2O + Phosphoenolpyruvate + CO2 (R00345, EC 4.1.1.31). Catalysed by phosphoenolpyruvate carboxylase: CP982_18460.
(2) Oxaloacetate <=> (S)-Malate. (S)-Malate + NAD+ <=> Oxaloacetate + NADH + H+ (R00342, EC 1.1.1.37). Catalysed by malate dehydrogenase: CP982_25800.

## Reaction sequence 7 (genes listed for only part of it)
(1) Acetyl-CoA <=> Pyruvate. 2 Reduced ferredoxin + Acetyl-CoA + CO2 + 2 H+ <=> 2 Oxidized ferredoxin + Pyruvate + CoA (R01196, EC 1.2.7.11). Catalysed by 2-oxoglutarate/2-oxoacid ferredoxin oxidoreductase subunit alpha: CP982_24940; 2-oxoglutarate/2-oxoacid ferredoxin oxidoreductase subunit beta: CP982_24935.
(2) Pyruvate <=> Phosphoenolpyruvate. ATP + Pyruvate + Orthophosphate <=> AMP + Phosphoenolpyruvate + Diphosphate (R00206, EC 2.7.9.1). Catalysed by pyruvate, orthophosphate dikinase: CP982_15080, CP982_40195.
(3) Phosphoenolpyruvate <=> Oxaloacetate. Reaction R00345 (CP982_18460), as in step 1 of reaction sequence 6.
(4) Oxaloacetate <=> (S)-Malate. Reaction R00342 (CP982_25800), as in step 2 of reaction sequence 6.
(5) (S)-Malate <=> Fumarate. (S)-Malate <=> Fumarate + H2O (R01082, EC 4.2.1.2). Catalysed by fumarate hydratase, class I: CP982_26955; fumarate hydratase, class II: CP982_26945.
(6) Fumarate <=> Succinate. Quinone + Succinate <=> Hydroquinone + Fumarate (R02164, EC 1.3.5.1). Catalysed by succinate dehydrogenase flavoprotein subunit: CP982_26160, CP982_27105, CP982_35710; succinate dehydrogenase iron-sulfur subunit: CP982_26155, CP982_27100, CP982_35715; succinate dehydrogenase cytochrome b subunit: sdhC (CP982_26170), CP982_35705; succinate dehydrogenase membrane anchor subunit: CP982_26165.
(7) Succinate <=> Succinyl-CoA. ATP + Succinate + CoA <=> ADP + Orthophosphate + Succinyl-CoA (R00405, EC 6.2.1.5). Catalysed by succinyl-CoA synthetase alpha subunit: sucD (CP982_25720), sucD (CP982_33605); succinyl-CoA synthetase beta subunit: CP982_25715, CP982_33600.
(8) Succinyl-CoA <=> 2-Oxoglutarate. 2 Reduced ferredoxin + Succinyl-CoA + CO2 + 2 H+ <=> 2 Oxidized ferredoxin + 2-Oxoglutarate + CoA (R01197, EC 1.2.7.11, 1.2.7.3). Catalysed by 2-oxoglutarate/2-oxoacid ferredoxin oxidoreductase subunit alpha: CP982_24940; 2-oxoglutarate/2-oxoacid ferredoxin oxidoreductase subunit beta: CP982_24935.
(9) 2-Oxoglutarate <=> Isocitrate. Isocitrate + NADP+ <=> 2-Oxoglutarate + CO2 + NADPH + H+ (R00267, EC 1.1.1.42). Catalysed by isocitrate dehydrogenase: CP982_09230.
(10) Isocitrate <=> cis-Aconitate. Isocitrate <=> cis-Aconitate + H2O (R01900, EC 4.2.1.3). Catalysed by aconitate hydratase A / 2-methylisocitrate dehydratase: acnA (CP982_31495).
(11) cis-Aconitate <=> Citrate. Citrate <=> cis-Aconitate + H2O (R01325, EC 4.2.1.3). Catalysed by aconitate hydratase A / 2-methylisocitrate dehydratase: acnA.
(12) Citrate <=> (3S)-Citryl-CoA. Reaction R01322. No gene is listed for this step.
(13) (3S)-Citryl-CoA <=> Oxaloacetate + Acetyl-CoA. Reaction R00354. No gene is listed for this step.

## Reaction sequence 8 (genes listed for only part of it)
(1) CO2 + D-Ribulose 1,5-bisphosphate <=> 3-Phospho-D-glycerate. Reaction R00024. No gene is listed for this step.
(2) 3-Phospho-D-glycerate <=> 3-Phospho-D-glyceroyl phosphate. ATP + 3-Phospho-D-glycerate <=> ADP + 3-Phospho-D-glyceroyl phosphate (R01512, EC 2.7.2.3). Catalysed by phosphoglycerate kinase: CP982_11385.
(3) 3-Phospho-D-glyceroyl phosphate <=> D-Glyceraldehyde 3-phosphate. D-Glyceraldehyde 3-phosphate + Orthophosphate + NAD+ <=> 3-Phospho-D-glyceroyl phosphate + NADH + H+ (R01061, EC 1.2.1.12). Catalysed by glyceraldehyde 3-phosphate dehydrogenase (phosphorylating): gap (CP982_11390), CP982_36330, gap (CP982_39075), gap (CP982_40085).
(4) D-Glyceraldehyde 3-phosphate <=> Glycerone phosphate (R01015, EC 5.3.1.1). Catalysed by triosephosphate isomerase (TIM): CP982_11380.
(5) D-Glyceraldehyde 3-phosphate + Glycerone phosphate <=> D-Fructose 1,6-bisphosphate. D-Fructose 1,6-bisphosphate <=> Glycerone phosphate + D-Glyceraldehyde 3-phosphate (R01068, EC 4.1.2.13). Catalysed by fructose-bisphosphate aldolase, class II: CP982_19920, CP982_22795.
(6) D-Fructose 1,6-bisphosphate <=> D-Fructose 6-phosphate. D-Fructose 1,6-bisphosphate + H2O <=> D-Fructose 6-phosphate + Orthophosphate (R00762, EC 3.1.3.11). Catalysed by fructose-1,6-bisphosphatase II: glpX (CP982_26970).
(7) D-Fructose 6-phosphate + D-Glyceraldehyde 3-phosphate <=> D-Erythrose 4-phosphate + D-Xylulose 5-phosphate. Reaction R01067 (CP982_11330, CP982_33155, CP982_34335, CP982_38630), as in step 8 of reaction sequence 1.
(8) D-Erythrose 4-phosphate + Glycerone phosphate <=> Sedoheptulose 1,7-bisphosphate. Sedoheptulose 1,7-bisphosphate <=> Glycerone phosphate + D-Erythrose 4-phosphate (R01829, EC 4.1.2.13). Catalysed by fructose-bisphosphate aldolase, class II: CP982_19920, CP982_22795.
(9) From the product of step 7: D-Erythrose 4-phosphate + D-Fructose 6-phosphate <=> Sedoheptulose 7-phosphate + D-Glyceraldehyde 3-phosphate. Reaction R08575 (tal), as in step 7 of reaction sequence 1.
(10) From the product of step 8: Sedoheptulose 1,7-bisphosphate <=> Sedoheptulose 7-phosphate. Reaction R01845. No gene is listed for this step.
(11) Sedoheptulose 7-phosphate + D-Glyceraldehyde 3-phosphate <=> D-Ribose 5-phosphate + D-Xylulose 5-phosphate. Reaction R01641 (CP982_11330, CP982_33155, CP982_34335, CP982_38630), as in step 6 of reaction sequence 1.
(12) D-Ribose 5-phosphate <=> D-Ribulose 5-phosphate. Reaction R01056 (CP982_15890), as in step 5 of reaction sequence 1.
(13) From the product of step 11: D-Xylulose 5-phosphate <=> D-Ribulose 5-phosphate. Reaction R01529 (rpe), as in step 4 of reaction sequence 1.
(14) D-Ribulose 5-phosphate <=> D-Ribulose 1,5-bisphosphate. Reaction R01523. No gene is listed for this step.

## Reaction sequence 9 (genes listed for only part of it)
(1) L-Lysine <=> 5-Aminopentanamide. L-Lysine + Oxygen <=> 5-Aminopentanamide + CO2 + H2O (R00449, EC 1.13.12.2). Catalysed by lysine 2-monooxygenase: CP982_08605, CP982_34935.
(2) 5-Aminopentanamide <=> 5-Aminopentanoate. 5-Aminopentanamide + H2O <=> 5-Aminopentanoate + Ammonia (R02273, EC 3.5.1.30). Catalysed by 5-aminopentanamidase: CP982_08610.
(3) 5-Aminopentanoate <=> 5-Oxopentanoate. 5-Aminopentanoate + 2-Oxoglutarate <=> 5-Oxopentanoate + L-Glutamate (R02274, EC 2.6.1.48). Catalysed by 4-aminobutyrate aminotransferase / (S)-3-amino-2-methylpropionate transaminase / 5-aminovalerate transaminase: gabT (CP982_30180), CP982_36655.
(4) 5-Oxopentanoate <=> Glutarate. 5-Oxopentanoate + NAD+ + H2O <=> Glutarate + NADH + H+ (R02401, EC 1.2.1.20). Catalysed by succinate-semialdehyde dehydrogenase / glutarate-semialdehyde dehydrogenase: CP982_03270, CP982_25580.
(5) Glutarate + 2-Oxoglutarate <=> (S)-2-Hydroxyglutarate + Succinate. Reaction R12216. No gene is listed for this step.
(6) (S)-2-Hydroxyglutarate <=> 2-Oxoglutarate. (S)-2-Hydroxyglutarate + Quinone <=> 2-Oxoglutarate + Hydroquinone (R12217, EC 1.1.5.13). Catalysed by (S)-2-hydroxyglutarate dehydrogenase: CP982_20595.
(7) From the product of step 4: Glutarate <=> Glutaryl-CoA. Reaction R13035. No gene is listed for this step.
(8) Glutaryl-CoA <=> Crotonoyl-CoA. Glutaryl-CoA + Electron-transferring flavoprotein <=> Crotonoyl-CoA + Reduced electron-transferring flavoprotein + CO2 (R02488, EC 1.3.8.6). Catalysed by glutaryl-CoA dehydrogenase: CP982_10305.
(9) Crotonoyl-CoA <=> (S)-3-Hydroxybutanoyl-CoA. (S)-3-Hydroxybutanoyl-CoA <=> Crotonoyl-CoA + H2O (R03026, EC 4.2.1.17). Catalysed by enoyl-CoA hydratase: CP982_29065, CP982_37525; 3-hydroxyacyl-CoA dehydrogenase / enoyl-CoA hydratase / 3-hydroxybutyryl-CoA epimerase: CP982_34035.
(10) (S)-3-Hydroxybutanoyl-CoA <=> Acetoacetyl-CoA. (S)-3-Hydroxybutanoyl-CoA + NAD+ <=> Acetoacetyl-CoA + NADH + H+ (R01975, EC 1.1.1.35). Catalysed by 3-hydroxyacyl-CoA dehydrogenase / enoyl-CoA hydratase / 3-hydroxybutyryl-CoA epimerase: CP982_34035.
(11) Acetoacetyl-CoA <=> Acetyl-CoA. 2 Acetyl-CoA <=> CoA + Acetoacetyl-CoA (R00238, EC 2.3.1.16, 2.3.1.9). Catalysed by acetyl-CoA C-acetyltransferase: CP982_18200, CP982_28630, CP982_34030, CP982_39175; acetyl-CoA acyltransferase: CP982_07120, CP982_13540, CP982_13665, CP982_31690, CP982_33790.

## Reaction sequence 10 (genes listed for only part of it)
(1) Phenylacetic acid <=> Phenylacetyl-CoA. ATP + Phenylacetic acid + CoA <=> AMP + Diphosphate + Phenylacetyl-CoA (R02539, EC 6.2.1.30). Catalysed by phenylacetate-CoA ligase: paaF (CP982_38930).
(2) Phenylacetyl-CoA <=> 2-(1,2-Epoxy-1,2-dihydrophenyl)acetyl-CoA. Phenylacetyl-CoA + Oxygen + NADPH + H+ <=> 2-(1,2-Epoxy-1,2-dihydrophenyl)acetyl-CoA + H2O + NADP+ (R09838, EC 1.14.13.149). Catalysed by ring-1,2-phenylacetyl-CoA epoxidase subunit PaaA: CP982_04250; ring-1,2-phenylacetyl-CoA epoxidase subunit PaaC: paaI (CP982_22005); ring-1,2-phenylacetyl-CoA epoxidase subunit PaaD: paaJ (CP982_22000); ring-1,2-phenylacetyl-CoA epoxidase subunit PaaE: paaK (CP982_21995).
(3) 2-(1,2-Epoxy-1,2-dihydrophenyl)acetyl-CoA <=> 2-Oxepin-2(3H)-ylideneacetyl-CoA (R09837, EC 5.3.3.18). Catalysed by 2-(1,2-epoxy-1,2-dihydrophenyl)acetyl-CoA isomerase: CP982_19375, CP982_27290.
(4) 2-Oxepin-2(3H)-ylideneacetyl-CoA <=> 3-Oxo-5,6-dehydrosuberyl-CoA semialdehyde. Reaction R09836. No gene is listed for this step.
(5) 3-Oxo-5,6-dehydrosuberyl-CoA semialdehyde <=> 3-Oxo-5,6-dehydrosuberyl-CoA. Reaction R09820. No gene is listed for this step.
(6) 3-Oxo-5,6-dehydrosuberyl-CoA <=> 5-Carboxy-2-pentenoyl-CoA. 3-Oxo-5,6-dehydrosuberyl-CoA + CoA <=> 5-Carboxy-2-pentenoyl-CoA + Acetyl-CoA (R09839, EC 2.3.1.223). Catalysed by 2-(1,2-epoxy-1,2-dihydrophenyl)acetyl-CoA isomerase: CP982_19375, CP982_27290.
(7) 5-Carboxy-2-pentenoyl-CoA <=> (3S)-3-Hydroxyadipyl-CoA. 5-Carboxy-2-pentenoyl-CoA + H2O <=> (3S)-3-Hydroxyadipyl-CoA (R06942, EC 4.2.1.17). Catalysed by enoyl-CoA hydratase: CP982_29065, CP982_37525; 3-hydroxyacyl-CoA dehydrogenase / enoyl-CoA hydratase / 3-hydroxybutyryl-CoA epimerase: CP982_34035.
(8) (3S)-3-Hydroxyadipyl-CoA <=> 3-Oxoadipyl-CoA. (3S)-3-Hydroxyadipyl-CoA + NAD+ <=> 3-Oxoadipyl-CoA + NADH + H+ (R06941, EC 1.1.1.157, 1.1.1.35). Catalysed by 3-hydroxybutyryl-CoA dehydrogenase: CP982_04425, CP982_04930, CP982_09285, CP982_22040, CP982_28560, CP982_33030; 3-hydroxyacyl-CoA dehydrogenase / enoyl-CoA hydratase / 3-hydroxybutyryl-CoA epimerase: CP982_34035.
(9) 3-Oxoadipyl-CoA <=> Succinyl-CoA. Succinyl-CoA + Acetyl-CoA <=> CoA + 3-Oxoadipyl-CoA (R00829, EC 2.3.1.16). Catalysed by acetyl-CoA acyltransferase: CP982_07120, CP982_13540, CP982_13665, CP982_31690, CP982_33790.

## Reaction sequence 11 (genes listed for only part of it)
(1) Glycine <=> L-Serine. 5,10-Methylenetetrahydrofolate + Glycine + H2O <=> Tetrahydrofolate + L-Serine (R00945, EC 2.1.2.1). Catalysed by glycine hydroxymethyltransferase: CP982_26030, CP982_28445, CP982_29140.
(2) L-Serine <=> Hydroxypyruvate. L-Serine + Glyoxylate <=> Hydroxypyruvate + Glycine (R00588, EC 2.6.1.45). Catalysed by alanine-glyoxylate transaminase / serine-glyoxylate transaminase / serine-pyruvate transaminase: CP982_05825.
(3) Hydroxypyruvate <=> D-Glycerate. Reaction R01388. No gene is listed for this step.
(4) D-Glycerate <=> 2-Phospho-D-glycerate. D-Glycerate + ATP <=> 2-Phospho-D-glycerate + ADP (R08572, EC 2.7.1.165). Catalysed by glycerate 2-kinase: CP982_12560, CP982_32985.
(5) 2-Phospho-D-glycerate <=> Phosphoenolpyruvate. 2-Phospho-D-glycerate <=> Phosphoenolpyruvate + H2O (R00658, EC 4.2.1.11). Catalysed by enolase 1/2/3: CP982_00705, CP982_18270.
(6) Phosphoenolpyruvate <=> Oxaloacetate. Reaction R00345 (CP982_18460), as in step 1 of reaction sequence 6.
(7) Oxaloacetate <=> (S)-Malate. Reaction R00342 (CP982_25800), as in step 2 of reaction sequence 6.
(8) (S)-Malate <=> L-Malyl-CoA. Reaction R01256. No gene is listed for this step.
(9) L-Malyl-CoA <=> Glyoxylate. Reaction R00473. No gene is listed for this step.
(10) Glyoxylate <=> Glycine. Reaction R00588 (CP982_05825), as in step 2 of reaction sequence 11.

## Reaction sequence 12 (genes listed for only part of it)
(1) D-Gluconic acid <=> 2-Dehydro-3-deoxy-D-gluconate. Reaction R01538. No gene is listed for this step.
(2) 2-Dehydro-3-deoxy-D-gluconate <=> 2-Dehydro-3-deoxy-6-phospho-D-gluconate. ATP + 2-Dehydro-3-deoxy-D-gluconate <=> ADP + 2-Dehydro-3-deoxy-6-phospho-D-gluconate (R01541, EC 2.7.1.45). Catalysed by 2-dehydro-3-deoxygluconokinase: CP982_13825, CP982_26690.
(3) 2-Dehydro-3-deoxy-6-phospho-D-gluconate <=> D-Glyceraldehyde 3-phosphate + Pyruvate (R05605, EC 4.1.2.14). Catalysed by 2-dehydro-3-deoxyphosphogluconate aldolase / (4S)-4-hydroxy-2-oxoglutarate aldolase: eda (CP982_13475), CP982_13820.
(4) D-Glyceraldehyde 3-phosphate <=> 3-Phospho-D-glyceroyl phosphate. Reaction R01061 (gap, CP982_36330), as in step 3 of reaction sequence 8.
(5) 3-Phospho-D-glyceroyl phosphate <=> 3-Phospho-D-glycerate. Reaction R01512 (CP982_11385), as in step 2 of reaction sequence 8.

## Further reactions
- Acetyl-CoA <=> Malonyl-CoA. ATP + Acetyl-CoA + HCO3- <=> ADP + Orthophosphate + Malonyl-CoA (R00742, EC 6.4.1.2). Catalysed by acetyl-CoA/propionyl-CoA/long-chain acyl-CoA carboxylase, biotin carboxylase, biotin carboxyl carrier protein: CP982_26445.
- 3-Hydroxypropionyl-CoA <=> Propenoyl-CoA. 3-Hydroxypropionyl-CoA <=> Propenoyl-CoA + H2O (R03045, EC 4.2.1.17). Catalysed by enoyl-CoA hydratase: CP982_29065, CP982_37525; 3-hydroxyacyl-CoA dehydrogenase / enoyl-CoA hydratase / 3-hydroxybutyryl-CoA epimerase: CP982_34035.
- Propanoyl-CoA <=> (S)-Methylmalonyl-CoA. ATP + Propanoyl-CoA + HCO3- <=> ADP + Orthophosphate + (S)-Methylmalonyl-CoA (R01859, EC 6.4.1.3). Catalysed by acetyl-CoA/propionyl-CoA/long-chain acyl-CoA carboxylase, biotin carboxylase, biotin carboxyl carrier protein: CP982_26445; propionyl-CoA/long-chain acyl-CoA carboxylase carboxyl transferase subunit: CP982_26470; acyl-CoA carboxylase epsilon subunit: CP982_26465.
- (S)-Methylmalonyl-CoA <=> (R)-Methylmalonyl-CoA. (R)-Methylmalonyl-CoA <=> (S)-Methylmalonyl-CoA (R02765, EC 5.1.99.1). Catalysed by methylmalonyl-CoA/ethylmalonyl-CoA epimerase: mce (CP982_28625).
- (R)-Methylmalonyl-CoA <=> Succinyl-CoA (R00833, EC 5.4.99.2). Catalysed by methylmalonyl-CoA mutase: CP982_06755, CP982_06760.
- 2-Hydroxymuconate <=> gamma-Oxalocrotonate (R03966, EC 5.3.2.6). Catalysed by 4-oxalocrotonate tautomerase: CP982_32450.
- Acetaldehyde <=> Acetyl-CoA. Acetaldehyde + CoA + NAD+ <=> Acetyl-CoA + NADH + H+ (R00228, EC 1.2.1.10). Catalysed by acetaldehyde dehydrogenase / alcohol dehydrogenase: CP982_40190.
- 2-Hydroxy-5-methyl-cis,cis-muconate <=> 2-Oxo-5-methyl-cis-muconate (R05389, EC 5.3.2.6). Catalysed by 4-oxalocrotonate tautomerase: CP982_32450.
- (2S)-Ethylmalonyl-CoA <=> (2R)-Ethylmalonyl-CoA (R09979, EC 5.1.99.1). Catalysed by methylmalonyl-CoA/ethylmalonyl-CoA epimerase: mce.
- (2R)-Ethylmalonyl-CoA <=> (2S)-Methylsuccinyl-CoA (R09292, EC 5.4.99.63). Catalysed by ethylmalonyl-CoA mutase: CP982_33015.
- Oxaloacetate + Acetyl-CoA <=> Citrate. Citrate + CoA <=> Acetyl-CoA + H2O + Oxaloacetate (R00351, EC 2.3.3.1). Catalysed by citrate synthase: CP982_16335, CP982_19510, CP982_30875, CP982_30880.
- Isocitrate <=> Oxalosuccinate. Isocitrate + NADP+ <=> Oxalosuccinate + NADPH + H+ (R01899, EC 1.1.1.42). Catalysed by isocitrate dehydrogenase: CP982_09230.
- Oxalosuccinate <=> 2-Oxoglutarate. Oxalosuccinate <=> 2-Oxoglutarate + CO2 (R00268, EC 1.1.1.42). Catalysed by isocitrate dehydrogenase: CP982_09230.
- 2-Oxoglutarate <=> L-Glutamate. L-Glutamate + NADP+ + H2O <=> 2-Oxoglutarate + Ammonia + NADPH + H+ (R00248, EC 1.4.1.13, 1.4.1.3). Catalysed by glutamate dehydrogenase (NAD(P)+): CP982_34260; glutamate synthase (NADPH) large chain: CP982_11940; glutamate synthase (NADPH) small chain: CP982_11575, CP982_11935.
- L-2-Aminoadipate 6-semialdehyde <=> L-2-Aminoadipate (R13037). Catalysed by L-aminoadipate-semialdehyde dehydrogenase: CP982_18890.
- trans-Cinnamate <=> cis-3-(3-Carboxyethenyl)-3,5-cyclohexadiene-1,2-diol. trans-Cinnamate + Oxygen + NADH + H+ <=> cis-3-(3-Carboxyethenyl)-3,5-cyclohexadiene-1,2-diol + NAD+ (R06783, EC 1.14.12.19). Catalysed by 3-phenylpropionate/trans-cinnamate dioxygenase ferredoxin reductase component: CP982_12355, CP982_14950; 3-phenylpropionate/trans-cinnamate dioxygenase ferredoxin component: CP982_08280, CP982_11265.
- trans-3-Hydroxycinnamate <=> trans-2,3-Dihydroxycinnamate. trans-3-Hydroxycinnamate + Oxygen + NADH + H+ <=> trans-2,3-Dihydroxycinnamate + H2O + NAD+ (R06787, EC 1.14.13.127). Catalysed by 3-(3-hydroxy-phenyl)propionate hydroxylase: CP982_00215, CP982_00260, CP982_35150.
- p-Tolualdehyde <=> Toluate. p-Tolualdehyde + NADP+ + H2O <=> Toluate + NADPH + H+ (R05289, EC 1.2.1.28). Catalysed by benzaldehyde dehydrogenase (NAD): CP982_05675.
- 2-Methylbenzaldehyde <=> o-Toluate. 2-Methylbenzaldehyde + NADP+ + H2O <=> o-Toluate + NADPH + H+ (R05663, EC 1.2.1.28). Catalysed by benzaldehyde dehydrogenase (NAD): CP982_05675.
- 3-Methylbenzaldehyde <=> m-Methylbenzoate. 3-Methylbenzaldehyde + NADP+ + H2O <=> m-Methylbenzoate + NADPH + H+ (R05664, EC 1.2.1.28). Catalysed by benzaldehyde dehydrogenase (NAD): CP982_05675.
- Acetate <=> Acetyl-CoA. ATP + Acetate + CoA <=> AMP + Diphosphate + Acetyl-CoA (R00235, EC 6.2.1.1). Catalysed by acetyl-CoA synthetase: acs (CP982_23265), CP982_32460.
- 10-Formyltetrahydrofolate <=> 5,10-Methenyltetrahydrofolate. 5,10-Methenyltetrahydrofolate + H2O <=> 10-Formyltetrahydrofolate + H+ (R01655, EC 3.5.4.9). Catalysed by methylenetetrahydrofolate dehydrogenase (NADP+) / methenyltetrahydrofolate cyclohydrolase: CP982_05810, CP982_25755.
- 5,10-Methenyltetrahydrofolate <=> 5,10-Methylenetetrahydrofolate. 5,10-Methylenetetrahydrofolate + NADP+ <=> 5,10-Methenyltetrahydrofolate + NADPH (R01220, EC 1.5.1.5). Catalysed by methylenetetrahydrofolate dehydrogenase (NADP+) / methenyltetrahydrofolate cyclohydrolase: CP982_05810, CP982_25755.
- 5,10-Methylenetetrahydrofolate <=> 5-Methyltetrahydrofolate. 5-Methyltetrahydrofolate + NAD+ <=> 5,10-Methylenetetrahydrofolate + NADH + H+ (R07168, EC 1.5.1.54). Catalysed by methylenetetrahydrofolate reductase (NADH): metF (CP982_12340).
- Cadaverine <=> 5-Aminopentanal. Cadaverine + 2-Oxoglutarate <=> 5-Aminopentanal + L-Glutamate (R12214, EC 2.6.1.82). Catalysed by putrescine aminotransferase: CP982_02930.
- 5-Amino-6-(1-D-ribitylamino)uracil <=> 5-Amino-5-(4-hydroxybenzyl)-6-(D-ribitylimino)-5,6-dihydrouracil. 5-Amino-6-(1-D-ribitylamino)uracil + L-Tyrosine + S-Adenosyl-L-methionine <=> 5-Amino-5-(4-hydroxybenzyl)-6-(D-ribitylimino)-5,6-dihydrouracil + Iminoglycine + L-Methionine + 5'-Deoxyadenosine (R12161, EC 2.5.1.147). Catalysed by FO synthase: CP982_19215.
- 5-Amino-5-(4-hydroxybenzyl)-6-(D-ribitylimino)-5,6-dihydrouracil <=> 7,8-Didemethyl-8-hydroxy-5-deazariboflavin. 5-Amino-5-(4-hydroxybenzyl)-6-(D-ribitylimino)-5,6-dihydrouracil + S-Adenosyl-L-methionine <=> 7,8-Didemethyl-8-hydroxy-5-deazariboflavin + Ammonia + L-Methionine + 5'-Deoxyadenosine (R12162, EC 4.3.1.32). Catalysed by FO synthase: CP982_19215.
- (2S)-Lactyl-2-diphospho-5'-guanosine + 7,8-Didemethyl-8-hydroxy-5-deazariboflavin <=> Coenzyme F420-0. 7,8-Didemethyl-8-hydroxy-5-deazariboflavin + (2S)-Lactyl-2-diphospho-5'-guanosine <=> Coenzyme F420-0 + GMP (R09398, EC 2.7.8.28). Catalysed by LPPG:FO 2-phospho-L-lactate transferase: CP982_17985.
- Coenzyme F420-0 <=> Coenzyme F420-1. Coenzyme F420-0 + GTP + L-Glutamate <=> Coenzyme F420-1 + GDP + Orthophosphate (R09399, EC 6.3.2.31). Catalysed by dehydro coenzyme F420 reductase / coenzyme F420-0:L-glutamate ligase / coenzyme F420-1:gamma-L-glutamate ligase: CP982_17990.
- Coenzyme F420-1 <=> Coenzyme F420. Coenzyme F420-1 + GTP + L-Glutamate <=> Coenzyme F420 + GDP + Orthophosphate (R09400, EC 6.3.2.34). Catalysed by dehydro coenzyme F420 reductase / coenzyme F420-0:L-glutamate ligase / coenzyme F420-1:gamma-L-glutamate ligase: CP982_17990.
- Maleic acid <=> Fumarate (R01087, EC 5.2.1.1). Catalysed by maleate isomerase: CP982_16715.
- (2R)-O-Phospho-3-sulfolactate <=> (2R)-3-Sulfolactate. (2R)-O-Phospho-3-sulfolactate + H2O <=> (2R)-3-Sulfolactate + Orthophosphate (R05789, EC 3.1.3.71). Catalysed by 2-phosphosulfolactate phosphatase: CP982_05115, CP982_28710.
- (2R)-3-Sulfolactate <=> 3-Sulfopyruvate. (2R)-3-Sulfolactate + NAD+ <=> 3-Sulfopyruvate + NADH + H+ (R07136, EC 1.1.1.37). Catalysed by malate dehydrogenase: CP982_25800.
- D-Galactonate <=> 2-Dehydro-3-deoxy-D-galactonate. D-Galactonate <=> 2-Dehydro-3-deoxy-D-galactonate + H2O (R03033, EC 4.2.1.6). Catalysed by galactonate dehydratase: CP982_06035, CP982_33690.
- Cyclohexane-1-carboxylate <=> Cyclohexane-1-carbonyl-CoA. Cyclohexane-1-carboxylate + CoA + ATP <=> Cyclohexane-1-carbonyl-CoA + AMP + Diphosphate (R05620, EC 6.2.1.-). Catalysed by cyclohexanecarboxylate-CoA ligase: CP982_35125.
- Ascorbate <=> L-Ascorbate 6-phosphate. Protein N(pi)-phospho-L-histidine + Ascorbate <=> Protein histidine + L-Ascorbate 6-phosphate (R07671, EC 2.7.1.194). Catalysed by ascorbate PTS system EIIA or EIIAB component: CP982_41040; ascorbate PTS system EIIC component: CP982_41045.
- 3-Oxopropanoate <=> Acetyl-CoA. 3-Oxopropanoate + CoA + NAD+ <=> Acetyl-CoA + CO2 + NADH + H+ (R00705, EC 1.2.1.18, 1.2.1.27). Catalysed by malonate-semialdehyde dehydrogenase (acetylating) / methylmalonate-semialdehyde dehydrogenase: mmsA (CP982_16290), CP982_37505.
- 3-Oxopropanoate <=> Acetyl-CoA. 3-Oxopropanoate + CoA + NADP+ <=> Acetyl-CoA + CO2 + NADPH + H+ (R00706, EC 1.2.1.18). Catalysed by malonate-semialdehyde dehydrogenase (acetylating) / methylmalonate-semialdehyde dehydrogenase: mmsA, CP982_37505.
- D-Fructose 6-phosphate <=> D-Fructose 1,6-bisphosphate. ATP + D-Fructose 6-phosphate <=> ADP + D-Fructose 1,6-bisphosphate (R00756, EC 2.7.1.11). Catalysed by ATP-dependent phosphofructokinase / diphosphate-dependent phosphofructokinase: CP982_06510, CP982_12430, CP982_28810.
- 2-Oxo-2,3-dihydrofuran-5-acetate <=> 3-Oxoadipate. 2-Oxo-2,3-dihydrofuran-5-acetate + H2O <=> 3-Oxoadipate (R02991, EC 3.1.1.24). Catalysed by 3-oxoadipate enol-lactonase: CP982_05845, CP982_22185; 3-oxoadipate enol-lactonase / 4-carboxymuconolactone decarboxylase: pcaC (CP982_32805).
- Benzaldehyde <=> Benzoate. Benzaldehyde + NAD+ + H2O <=> Benzoate + NADH + H+ (R01419, EC 1.2.1.28). Catalysed by benzaldehyde dehydrogenase (NAD): CP982_05675.
- Thiosulfate <=> Tetrathionate. 2 Thiosulfate + Decylubiquinone <=> Tetrathionate + Decylubiquinol (R07177, EC 1.8.5.2). Catalysed by thiosulfate dehydrogenase (quinone) large subunit: CP982_23105, CP982_25630, CP982_40110.
- (Z)-But-2-ene-1,2,3-tricarboxylate <=> (2S,3R)-3-Hydroxybutane-1,2,3-tricarboxylate. (2S,3R)-3-Hydroxybutane-1,2,3-tricarboxylate <=> (Z)-But-2-ene-1,2,3-tricarboxylate + H2O (R04425, EC 4.2.1.99). Catalysed by aconitate hydratase A / 2-methylisocitrate dehydratase: acnA.
- Acetaldehyde <=> Acetate. Acetaldehyde + NAD+ + H2O <=> Acetate + NADH + H+ (R00710, EC 1.2.1.3). Catalysed by aldehyde dehydrogenase (NAD+): CP982_09995, CP982_13620, CP982_23540, CP982_26390, CP982_38230.
- Acetate <=> Acetyl-CoA. ATP + Acetate + CoA <=> ADP + Acetyl-CoA + Orthophosphate (R00229, EC 6.2.1.13). Catalysed by acetate---CoA ligase (ADP-forming): CP982_19355.
- Acetaldehyde <=> Acetate. Acetaldehyde + NADP+ + H2O <=> Acetate + NADPH + H+ (R00711, EC 1.2.1.-). Catalysed by aldehyde dehydrogenase: CP982_37110.
- Glycolate <=> Glyoxylate. Glycolate + Oxygen <=> Glyoxylate + Hydrogen peroxide (R00475, EC 1.1.3.15). Catalysed by glycolate dehydrogenase FAD-linked subunit: CP982_17305.
- Glycolate <=> Glyoxylate. Glycolate + Acceptor <=> Glyoxylate + Reduced acceptor (R00476, EC 1.1.99.14). Catalysed by glycolate dehydrogenase FAD-linked subunit: CP982_17305.
- Fumarate + Acetoacetate <=> 4-Fumarylacetoacetate. Acetoacetate + Fumarate <=> 4-Fumarylacetoacetate + H2O (R01364, EC 3.7.1.2). Catalysed by fumarylacetoacetase: fahA (CP982_24810).
- Pyruvate <=> Phosphoenolpyruvate. ATP + Pyruvate <=> ADP + Phosphoenolpyruvate (R00200, EC 2.7.1.40). Catalysed by pyruvate kinase: pyk (CP982_11810), pyk (CP982_28795).
- Enolpyruvoyl-2-diphospho-5'-guanosine + 7,8-Didemethyl-8-hydroxy-5-deazariboflavin <=> Dehydro coenzyme F420-0. Enolpyruvoyl-2-diphospho-5'-guanosine + 7,8-Didemethyl-8-hydroxy-5-deazariboflavin <=> GMP + Dehydro coenzyme F420-0 (R12648, EC 2.7.8.28). Catalysed by LPPG:FO 2-phospho-L-lactate transferase: CP982_17985.
- Dehydro coenzyme F420-0 <=> Coenzyme F420-0. Coenzyme F420-0 + FMN <=> Dehydro coenzyme F420-0 + Reduced FMN (R12720, EC 1.3.8.17). Catalysed by dehydro coenzyme F420 reductase / coenzyme F420-0:L-glutamate ligase / coenzyme F420-1:gamma-L-glutamate ligase: CP982_17990.
- Pyruvate <=> Acetyl-CoA. Pyruvate + CoA + NAD+ <=> Acetyl-CoA + CO2 + NADH + H+ (R00209, EC 1.2.1.104). Catalysed by pyruvate dehydrogenase E1 component: aceE (CP982_12745), aceE (CP982_13945); dihydrolipoyl dehydrogenase: lpdA (CP982_06360), lpdA (CP982_12730); pyruvate dehydrogenase E2 component (dihydrolipoyllysine-residue acetyltransferase): sucB (CP982_12735).
- Pyruvate <=> Acetyl-CoA. Acetyl-CoA + Formate <=> CoA + Pyruvate (R00212, EC 2.3.1.54). Catalysed by formate C-acetyltransferase: pflB (CP982_40160).
- Succinate semialdehyde <=> Succinate. Succinate semialdehyde + NAD+ + H2O <=> Succinate + NADH + H+ (R00713, EC 1.2.1.16). Catalysed by succinate-semialdehyde dehydrogenase / glutarate-semialdehyde dehydrogenase: CP982_03270, CP982_25580.
- Succinate semialdehyde <=> Succinate. Succinate semialdehyde + NADP+ + H2O <=> Succinate + NADPH + H+ (R00714, EC 1.2.1.16, 1.2.1.79). Catalysed by succinate-semialdehyde dehydrogenase / glutarate-semialdehyde dehydrogenase: CP982_03270, CP982_25580.
- (S)-3-Hydroxybutanoyl-CoA <=> Acetoacetyl-CoA. (S)-3-Hydroxybutanoyl-CoA + NADP+ <=> Acetoacetyl-CoA + NADPH + H+ (R01976, EC 1.1.1.157). Catalysed by 3-hydroxybutyryl-CoA dehydrogenase: CP982_04425, CP982_04930, CP982_09285, CP982_22040, CP982_28560, CP982_33030.
- Oxaloacetate <=> Phosphoenolpyruvate. GTP + Oxaloacetate <=> GDP + Phosphoenolpyruvate + CO2 (R00431, EC 4.1.1.32). Catalysed by phosphoenolpyruvate carboxykinase (GTP): CP982_26660.
- Oxaloacetate <=> Phosphoenolpyruvate. ITP + Oxaloacetate <=> IDP + Phosphoenolpyruvate + CO2 (R00726, EC 4.1.1.32). Catalysed by phosphoenolpyruvate carboxykinase (GTP): CP982_26660.
- Adipate semialdehyde <=> Adipate. Adipate semialdehyde + NADP+ + H2O <=> Adipate + NADPH + H+ (R05099, EC 1.2.1.4). Catalysed by NADP-dependent aldehyde dehydrogenase: CP982_11050.
- L-Glutamate <=> L-Glutamine. 2 L-Glutamate + NADP+ <=> L-Glutamine + 2-Oxoglutarate + NADPH + H+ (R00114, EC 1.4.1.13). Catalysed by glutamate synthase (NADPH) large chain: CP982_11940; glutamate synthase (NADPH) small chain: CP982_11575, CP982_11935.
- L-Glutamate <=> 2-Oxoglutarate. L-Glutamate + NAD+ + H2O <=> 2-Oxoglutarate + Ammonia + NADH + H+ (R00243, EC 1.4.1.2, 1.4.1.3). Catalysed by glutamate dehydrogenase (NAD(P)+): CP982_34260; glutamate dehydrogenase: CP982_17775.
- 2-Oxoglutarate <=> Succinyl-CoA. 2-Oxoglutarate + CoA + NAD+ <=> Succinyl-CoA + CO2 + NADH + H+ (R08549, EC 1.2.1.105). Catalysed by dihydrolipoyl dehydrogenase: lpdA; multifunctional 2-oxoglutarate metabolism enzyme: CP982_28025.
- L-Glutamate <=> 4-Aminobutanoate. L-Glutamate <=> 4-Aminobutanoate + CO2 (R00261, EC 4.1.1.15). Catalysed by glutamate decarboxylase: CP982_23570, CP982_35860.
- 4-Aminobutanoate <=> Succinate semialdehyde. 4-Aminobutanoate + 2-Oxoglutarate <=> Succinate semialdehyde + L-Glutamate (R01648, EC 2.6.1.19). Catalysed by 4-aminobutyrate aminotransferase: CP982_32900, CP982_36240; 4-aminobutyrate aminotransferase / (S)-3-amino-2-methylpropionate transaminase / 5-aminovalerate transaminase: gabT, CP982_36655.
- L-Glutamate <=> L-Glutamyl-tRNA(Glu). tRNA(Glu) + L-Glutamate + ATP <=> L-Glutamyl-tRNA(Glu) + Diphosphate + AMP (R05578, EC 6.1.1.17). Catalysed by glutamyl-tRNA synthetase: CP982_29635.
- L-Glutamyl-tRNA(Glu) <=> (S)-4-Amino-5-oxopentanoate. L-Glutamyl-tRNA(Glu) + NADPH + H+ <=> (S)-4-Amino-5-oxopentanoate + tRNA(Glu) + NADP+ (R04109, EC 1.2.1.70). Catalysed by glutamyl-tRNA reductase: CP982_24065.
- (S)-4-Amino-5-oxopentanoate <=> 5-Aminolevulinate. 5-Aminolevulinate <=> (S)-4-Amino-5-oxopentanoate (R02272, EC 5.4.3.8). Catalysed by glutamate-1-semialdehyde 2,1-aminomutase: CP982_01555, hemL (CP982_24210).
- 5-Aminolevulinate <=> Porphobilinogen. 2 5-Aminolevulinate <=> Porphobilinogen + 2 H2O (R00036, EC 4.2.1.24). Catalysed by porphobilinogen synthase: hemB (CP982_24080).
- Porphobilinogen <=> Hydroxymethylbilane. 4 Porphobilinogen + H2O <=> Hydroxymethylbilane + 4 Ammonia (R00084, EC 2.5.1.61). Catalysed by hydroxymethylbilane synthase: CP982_24070, hemC (CP982_39450).

Name of this pathway: Microbial metabolism in diverse environments - Streptomyces spectabilis
KEGG pathway sspb01120
Class: Pathway map
